AGORA2 Proteus mirabilis HI4320: Vitamin B12 metabolism
Organism: Proteus mirabilis HI4320
15 reactions and 9 genes.
Reactions are grouped by the subsystem they have in other AGORA2 strains.

reaction | equation | compartment | EC | gene rule | PMID
adenosylcobinamide-phosphate synthase | adenosyl-cobyric acid + 1-Aminopropan-2-ol + ATP → Adenosyl cobinamide + ADP + H+ + phosphate | cytoplasm | 6.3.1.10 | 529507.6.849.peg | -
Adenosyl cobinamide kinase | Adenosyl cobinamide + ATP → Adenosyl cobinamide phosphate + ADP + H+ | cytoplasm | 2.7.1.156 | - | -
Adenosyl cobinamide phosphate guanyltransferase | Adenosyl cobinamide phosphate + GTP + H+ → Adenosine-GDP-cobinamide + Diphosphate | cytoplasm | 2.7.1.156 | - | -
Adenosylcobalamin 5-phosphate synthase | Adenosine-GDP-cobinamide + N1-(alpha-D-ribosyl)-5,6-dimethylbenzimidazole → Adenosylcobalamin + GMP + H+ | cytoplasm | 3.1.3.73 | - | -
Cobinamide adenyltransferase | ATP + Cobinamide + H+ ⇌ Adenosyl cobinamide + triphosphate(5-) | cytoplasm | 2.5.1.17 | cobO [PMI_RS06455] | -
adenosylcobinamide-phosphate synthase | adenosyl-cobyric acid + D-1-Aminopropan-2-ol O-phosphate + ATP → Adenosyl cobinamide phosphate + ADP + H+ + phosphate | cytoplasm | 6.3.1.10 | 529507.6.849.peg | -
cobaltochelatase | ATP + Co2+ + H2O + Hydrogenobyrinate a,c diamide → ADP + Cob(II)yrinate a,c diamide + 3 H+ + phosphate | cytoplasm | 6.6.1.2 | 529507.6.2391_44.peg | -
Oxygen Independent coproporphyrinogen-III oxidase | 2 S-Adenosyl-L-methionine + Coproporphyrinogen III → 2 CO2 + 2 5-Deoxyadenosine + 2 L-methionine + Protoporphyrinogen IX | cytoplasm | 1.3.99.22 | hemN [PMI_RS14260] | -
protoporphyrinogen oxidase (anaerobic) | 3 Fumarate + Protoporphyrinogen IX → Protoporphyrin + 3 Succinate | cytoplasm | 1.3.3.4 | hemG [PMI_RS17660] | -
cob(I)yrinic acid a,c-diamide adenosyltransferase | ATP + Cob(I)yrinate a,c diamide + H+ → Adenosyl cobyrinate diamide + triphosphate(5-) | cytoplasm | 2.5.1.17 | 529507.6.1285_29.peg | -
alpha-ribazole 5-phosphate phosphatase | N1-(5-Phospho-alpha-D-ribosyl)-5,6-dimethylbenzimidazole + H2O → phosphate + N1-(alpha-D-ribosyl)-5,6-dimethylbenzimidazole | cytoplasm | 3.1.3.- | - | -
S adenosyl L methionine uroporphyrinogen III C methyltransferase | S-Adenosyl-L-methionine + Uroporphyrinogen III ⇌ S-Adenosyl-L-homocysteine + H+ + Precorrin 1 | cytoplasm | - | cysG [PMI_RS07150] or cysG [PMI_RS11070] | -
S adenosyl L methionine precorrin 1 C methyltransferase | S-Adenosyl-L-methionine + Precorrin 1 ⇌ S-Adenosyl-L-homocysteine + dihydrosirohydrochlorin | cytoplasm | - | cysG [PMI_RS11070] or cysG [PMI_RS07150] | -
sirohydrochlorin dehydrogenase (NAD) | dihydrosirohydrochlorin + NAD+ → H+ + NADH + sirohydrochlorin | cytoplasm | 1.3.1.76, 2.1.1.107 | 529507.6.1425_1_2.peg or 529507.6.1425_1_2.peg or 529507.6.2194_1_2.peg or 529507.6.2194_1_2.peg | -
sirohydrochlorin ferrochelatase | Fe2+ + sirohydrochlorin → 3 H+ + Siroheme | cytoplasm | 2.1.1.107, 1.3.1.76, 4.99.1.4 | cysG [WP_012368297.1] or cysG [PMI_RS11070] or cysG [PMI_RS07150] | -